Transport, Mitochondrial in an organism or community that the file does not name (part 2 of 2)
Subsystem of Mergem of Mus musculus translated to metanetx (mergem v1.1.0) (natJimenez/eukaryo_methods), a genome-scale metabolic model of an organism or community that the file does not name. It holds 250 reactions and 49 genes.
The model file names no subsystems; reactions are grouped by the subsystem or pathway that their identifiers have in BiGG, VMH, KEGG or MetaCyc, so a group may be only a fragment of its pathway.

- (S)-Malate [cytoplasm] + Sulfate [mitochondrion] <=> (S)-Malate [mitochondrion] + Sulfate [cytoplasm]. Malate:sulfate antiport, mitochondrial, encoded by 100766192.
- (S)-Malate [cytoplasm] + Orthophosphate [mitochondrion] <=> (S)-Malate [mitochondrion] + Orthophosphate [cytoplasm]. Malate transport  mitochondrial, encoded by 100766192.
- (S)-Malate [cytoplasm] + Thiosulfate [mitochondrion] <=> (S)-Malate [mitochondrion] + Thiosulfate [cytoplasm]. Malate:thiosulfate antiport, mitochondrial, encoded by 100766192.
- Fumarate [cytoplasm] + (S)-Malate [mitochondrion] <=> Fumarate [mitochondrion] + (S)-Malate [cytoplasm]. Mitochondrial Carrier (MC) TCDB:2.A.29.2.2, encoded by 100766192.
- Cis-Aconitate [mitochondrion] + (S)-Malate [cytoplasm] <=> Cis-Aconitate [cytoplasm] + (S)-Malate [mitochondrion]. Mitochondrial Carrier (MC) TCDB:2.A.29.7.2, encoded by 100751442.
- H+ [cytoplasm] + Isocitric Acid [cytoplasm] + (S)-Malate [mitochondrion] => H+ [mitochondrion] + Isocitric Acid [mitochondrion] + (S)-Malate [cytoplasm]. Mitochondrial Carrier (MC) TCDB:2.A.29.7.2, encoded by 100751442.
- Citrate [cytoplasm] + Isocitric Acid [mitochondrion] <=> Citrate [mitochondrion] + Isocitric Acid [cytoplasm]. Citrate transport  mitochondrial, encoded by 100751442.
- Citrate [cytoplasm] + Phosphoenolpyruvate [mitochondrion] <=> Citrate [mitochondrion] + Phosphoenolpyruvate [cytoplasm]. Citrate transport  mitochondrial, encoded by 100751442.
- Citrate [cytoplasm] + Succinate [mitochondrion] <=> Citrate [mitochondrion] + Succinate [cytoplasm]. Mitochondrial Carrier (MC) TCDB:2.A.29.7.2, encoded by 100751442.
- Cis-Aconitate [cytoplasm] + Citrate [mitochondrion] <=> Cis-Aconitate [mitochondrion] + Citrate [cytoplasm]. Mitochondrial Carrier (MC) TCDB:2.A.29.7.2, encoded by 100751442.
- Citrate [mitochondrion] + Oxalate [cytoplasm] <=> Citrate [cytoplasm] + Oxalate [mitochondrion]. Mitochondrial Carrier (MC) TCDB:2.A.29.7.2, encoded by 100751442.
- 2-Oxoglutarate [mitochondrion] + Citrate [cytoplasm] + H+ [cytoplasm] => 2-Oxoglutarate [cytoplasm] + Citrate [mitochondrion] + H+ [mitochondrion]. Mitochondrial Carrier (MC) TCDB:2.A.29.7.2, encoded by 100751442.
- Cis-Aconitate [mitochondrion] + 2-Oxoglutarate [cytoplasm] <=> Cis-Aconitate [cytoplasm] + 2-Oxoglutarate [mitochondrion]. Mitochondrial Carrier (MC) TCDB:2.A.29.7.2, encoded by 100751442.
- Cis-Aconitate [cytoplasm] + Isocitric Acid [mitochondrion] <=> Cis-Aconitate [mitochondrion] + Isocitric Acid [cytoplasm]. Mitochondrial Carrier (MC) TCDB:2.A.29.7.2, encoded by 100751442.
- Cis-Aconitate [mitochondrion] + Succinate [cytoplasm] <=> Cis-Aconitate [cytoplasm] + Succinate [mitochondrion]. Mitochondrial Carrier (MC) TCDB:2.A.29.7.2, encoded by 100751442.
- Cis-Aconitate [mitochondrion] + Oxalate [cytoplasm] <=> Cis-Aconitate [cytoplasm] + Oxalate [mitochondrion]. Mitochondrial Carrier (MC) TCDB:2.A.29.7.2, encoded by 100751442.
- Cis-Aconitate [cytoplasm] + 2-Oxoglutarate [mitochondrion] + H+ [cytoplasm] => Cis-Aconitate [mitochondrion] + 2-Oxoglutarate [cytoplasm] + H+ [mitochondrion]. Mitochondrial Carrier (MC) TCDB:2.A.29.7.2, encoded by 100751442.
- Cis-Aconitate [mitochondrion] + Phosphoenolpyruvate [cytoplasm] => Cis-Aconitate [cytoplasm] + Phosphoenolpyruvate [mitochondrion]. Mitochondrial Carrier (MC) TCDB:2.A.29.7.2, encoded by 100751442.
- Cis-Aconitate [cytoplasm] + H+ [cytoplasm] + Succinate [mitochondrion] => Cis-Aconitate [mitochondrion] + H+ [mitochondrion] + Succinate [cytoplasm]. Mitochondrial Carrier (MC) TCDB:2.A.29.7.2, encoded by 100751442.
- Fumarate [mitochondrion] + Succinate [cytoplasm] <=> Fumarate [cytoplasm] + Succinate [mitochondrion]. Succinate fumarate transport  mitochondrial, encoded by 100766192.
- Sulfate [mitochondrion] + Succinate [cytoplasm] <=> Sulfate [cytoplasm] + Succinate [mitochondrion]. Mitochondrial Carrier (MC) TCDB:2.A.29.2.2, encoded by 100766192.
- Isocitric Acid [mitochondrion] + Succinate [cytoplasm] <=> Isocitric Acid [cytoplasm] + Succinate [mitochondrion]. Mitochondrial Carrier (MC) TCDB:2.A.29.7.2, encoded by 100751442.
- Citrate [cytoplasm] + H+ [cytoplasm] + Succinate [mitochondrion] => Citrate [mitochondrion] + H+ [mitochondrion] + Succinate [cytoplasm]. Mitochondrial Carrier (MC) TCDB:2.A.29.7.2, encoded by 100751442.
- H+ [cytoplasm] + Isocitric Acid [cytoplasm] + Succinate [mitochondrion] => H+ [mitochondrion] + Isocitric Acid [mitochondrion] + Succinate [cytoplasm]. Mitochondrial Carrier (MC) TCDB:2.A.29.7.2, encoded by 100751442.
- Isocitric Acid [mitochondrion] + Oxalate [cytoplasm] <=> Isocitric Acid [cytoplasm] + Oxalate [mitochondrion]. Mitochondrial Carrier (MC) TCDB:2.A.29.7.2, encoded by 100751442.
- Citrate [cytoplasm] + H+ [cytoplasm] + Oxalate [mitochondrion] => Citrate [mitochondrion] + H+ [mitochondrion] + Oxalate [cytoplasm]. Mitochondrial Carrier (MC) TCDB:2.A.29.7.2, encoded by 100751442.
- Oxalate [cytoplasm] + Orthophosphate [mitochondrion] <=> Oxalate [mitochondrion] + Orthophosphate [cytoplasm]. Mitochondrial Carrier (MC) TCDB:2.A.29.2.7, encoded by 100766192.
- H+ [cytoplasm] + Isocitric Acid [cytoplasm] + Oxalate [mitochondrion] => H+ [mitochondrion] + Isocitric Acid [mitochondrion] + Oxalate [cytoplasm]. Mitochondrial Carrier (MC) TCDB:2.A.29.7.2, encoded by 100751442.
- Isocitric Acid [mitochondrion] + Phosphoenolpyruvate [cytoplasm] => Isocitric Acid [cytoplasm] + Phosphoenolpyruvate [mitochondrion]. Mitochondrial Carrier (MC) TCDB:2.A.29.7.2, encoded by 100751442.
- 2-Oxoglutarate [mitochondrion] + H+ [cytoplasm] + Isocitric Acid [cytoplasm] => 2-Oxoglutarate [cytoplasm] + H+ [mitochondrion] + Isocitric Acid [mitochondrion]. Mitochondrial Carrier (MC) TCDB:2.A.29.7.2, encoded by 100751442.
- 2-Oxoglutarate [cytoplasm] + Orthophosphate [mitochondrion] => 2-Oxoglutarate [mitochondrion] + Orthophosphate [cytoplasm]. Mitochondrial Carrier (MC) TCDB:2.A.29.2.7, encoded by 100766192.
- 2-Oxoglutarate [mitochondrion] + Reduced Glutathione [cytoplasm] <=> 2-Oxoglutarate [cytoplasm] + Reduced Glutathione [mitochondrion]. Mitochondrial Carrier (MC) TCDB:2.A.29.2.1, encoded by 100770598.
- Reduced Glutathione [cytoplasm] + Orthophosphate [mitochondrion] <=> Reduced Glutathione [mitochondrion] + Orthophosphate [cytoplasm]. Mitochondrial Carrier (MC) TCDB:2.A.29.2.7, encoded by 100766192.
- Cis-Aconitate [cytoplasm] + H+ [cytoplasm] + Oxalate [mitochondrion] => Cis-Aconitate [mitochondrion] + H+ [mitochondrion] + Oxalate [cytoplasm]. Mitochondrial Carrier (MC) TCDB:2.A.29.7.2, encoded by 100751442.
- Fumarate [cytoplasm] + Sulfate [mitochondrion] <=> Fumarate [mitochondrion] + Sulfate [cytoplasm]. Fumarate:sulfate antiport, mitochondrial, encoded by 100766192.
- Fumarate [cytoplasm] + Orthophosphate [mitochondrion] <=> Fumarate [mitochondrion] + Orthophosphate [cytoplasm]. Fumarate transport, mitochondrial, encoded by 100766192.
- Fumarate [cytoplasm] + Thiosulfate [mitochondrion] <=> Fumarate [mitochondrion] + Thiosulfate [cytoplasm]. Fumarate:thiosulfate antiport, mitochondrial, encoded by 100766192.
- Cis-Aconitate [cytoplasm] + H+ [cytoplasm] + (S)-Malate [mitochondrion] => Cis-Aconitate [mitochondrion] + H+ [mitochondrion] + (S)-Malate [cytoplasm]. Mitochondrial Carrier (MC) TCDB:2.A.29.7.2, encoded by 100751442.
- Citrate [cytoplasm] + H+ [cytoplasm] + (S)-Malate [mitochondrion] => Citrate [mitochondrion] + H+ [mitochondrion] + (S)-Malate [cytoplasm]. HMR 4964, encoded by 100751442.
- Glycerol 3-Phosphate [cytoplasm] + Orthophosphate [mitochondrion] => Glycerol 3-Phosphate [mitochondrion] + Orthophosphate [cytoplasm]. Major Facilitator(MFS) TCDB:2.A.1.4.7, encoded by 100765147.
- H+ [mitochondrion] + Keto-Phenylpyruvate [mitochondrion] <=> H+ [cytoplasm] + Keto-Phenylpyruvate [cytoplasm]. Transport of Phenylpyruvate via Proton Symport, Mitochondrial, encoded by 100766986 and 103162312.
- H+ [cytoplasm] + 7Z,10Z-Hexadecadienoic Acid [mitochondrion] => H+ [mitochondrion] + 7Z,10Z-Hexadecadienoic Acid [cytoplasm]. Transport of 7Z, 10Z-Hexadecadienoic Acid into Cytosol, encoded by 100772970.
- H+ [cytoplasm] + (Z,Z,Z)-7,10,13-Hexadecatrienoic Acid [mitochondrion] => H+ [mitochondrion] + (Z,Z,Z)-7,10,13-Hexadecatrienoic Acid [cytoplasm]. Transport of 7, 10, 13-Hexadecatrienoic Acid into Cytosol, encoded by 100772970.
- H+ [cytoplasm] + Trans-Delta-2-Heptadecanoic Acid [mitochondrion] => H+ [mitochondrion] + Trans-Delta-2-Heptadecanoic Acid [cytoplasm]. Transport of Trans-Delta-2-Heptadecanoic Acid, Mitochondrial, encoded by 100772970.
- 5,8,11,14,17-Eicosapentenoic Acid [mitochondrion] + H+ [cytoplasm] => 5,8,11,14,17-Eicosapentenoic Acid [cytoplasm] + H+ [mitochondrion]. Transport of 5, 8, 11, 14, 17-Eicosapentenoic Acid, Mitochondrial, encoded by 100772970.
- 3Alpha,7Alpha,12Alpha-Trihydroxy-5Beta-Cholestanoate [cytoplasm] <=> 3Alpha,7Alpha,12Alpha-Trihydroxy-5Beta-Cholestanoate [mitochondrion]. Cholate Coenzyme A Ligase, encoded by (100765567) or (100754190).
- (25R)-3Alpha,7Alpha,12Alpha-Trihydroxy-5Beta-Cholestan-26-Oyl Coenzyme A [cytoplasm] <=> (25R)-3Alpha,7Alpha,12Alpha-Trihydroxy-5Beta-Cholestan-26-Oyl Coenzyme A [mitochondrion]. 7Alpha-Hydroxycholest-4-En-3-One 12Alpha-Hydroxylase, encoded by 100770995.
- Cholate [mitochondrion] => Cholate [cytoplasm]. Cholate Coenzyme A Ligase, encoded by (100765567) or (100754190).
- 3-Sulfino-L-Alanine [mitochondrion] + L-Glutamate [cytoplasm] + H+ [cytoplasm] => 3-Sulfino-L-Alanine [cytoplasm] + L-Glutamate [mitochondrion] + H+ [mitochondrion]. HMR 3864, encoded by (100766212) or (100768097).
- 3-Sulfino-L-Alanine [mitochondrion] + L-Aspartate [cytoplasm] <=> 3-Sulfino-L-Alanine [cytoplasm] + L-Aspartate [mitochondrion]. Cysteinesulfinate-aspartate mitochondrial shuttle, encoded by (100766212) or (100768097).
- L-Aspartate [mitochondrion] + L-Glutamate [cytoplasm] + H+ [cytoplasm] => L-Aspartate [cytoplasm] + L-Glutamate [mitochondrion] + H+ [mitochondrion]. Aspartate-glutamate mitochondrial shuttle, encoded by (100768097) or (100766212).
- Protoporphyrin [cytoplasm] <=> Protoporphyrin [mitochondrion]. HMR 4756, encoded by 100768549.
- Iron (Fe2+) [cytoplasm] => Iron (Fe2+) [mitochondrion]. Iron  II  uptake  mitochondrial, encoded by (100772406) or (100753159).
- H+ [cytoplasm] + Succinyl Coenzyme A [cytoplasm] <=> H+ [mitochondrion] + Succinyl Coenzyme A [mitochondrion]. HMR 7757, encoded by 100761641.
- Choloyl Coenzyme A [cytoplasm] + H+ [cytoplasm] <=> Choloyl Coenzyme A [mitochondrion] + H+ [mitochondrion]. HMR 7758, encoded by 100761641.
- Deoxycytidine [cytoplasm] <=> Deoxycytidine [mitochondrion]. Deoxycytidine facilated transport in mitochondria, encoded by (100754792) or (100761966).
- H+ [inner mitochondrial compartment] => H+ [mitochondrion]. Htmi, encoded by (100770799) or (100758689) or (100758980) or (100772970) or (100758598).
- L-Arginine [cytoplasm] + H+ [mitochondrion] <=> L-Arginine [mitochondrion] + H+ [cytoplasm]. Arginine mitochondrial transport via ornithine carrier, encoded by (100758204) or (100773024).
- L-Arginine [mitochondrion] + H+ [cytoplasm] + L-Lysine [cytoplasm] => L-Arginine [cytoplasm] + H+ [mitochondrion] + L-Lysine [mitochondrion]. Mitochondrial Carrier (MC) TCDB:2.A.29.19.1, encoded by 100758204.
- L-Arginine [cytoplasm] + H+ [cytoplasm] + L-Lysine [mitochondrion] => L-Arginine [mitochondrion] + H+ [mitochondrion] + L-Lysine [cytoplasm]. Mitochondrial Carrier (MC) TCDB:2.A.29.19.1, encoded by 100758204.
- L-Arginine [mitochondrion] + H+ [cytoplasm] + Ornithine [cytoplasm] => L-Arginine [cytoplasm] + H+ [mitochondrion] + Ornithine [mitochondrion]. Mitochondrial Carrier (MC) TCDB:2.A.29.19.1, encoded by 100758204.
- L-Arginine [cytoplasm] + H+ [cytoplasm] + Ornithine [mitochondrion] => L-Arginine [mitochondrion] + H+ [mitochondrion] + Ornithine [cytoplasm]. Mitochondrial Carrier (MC) TCDB:2.A.29.19.1, encoded by 100758204.
- L-Arginine [mitochondrion] + H+ [cytoplasm] + L-Histidine [cytoplasm] => L-Arginine [cytoplasm] + H+ [mitochondrion] + L-Histidine [mitochondrion]. Mitochondrial Carrier (MC) TCDB:2.A.29.19.1, encoded by 100758204.
- H+ [cytoplasm] + L-Histidine [mitochondrion] + L-Lysine [cytoplasm] => H+ [mitochondrion] + L-Histidine [cytoplasm] + L-Lysine [mitochondrion]. Mitochondrial Carrier (MC) TCDB:2.A.29.19.1, encoded by 100758204.
- H+ [cytoplasm] + L-Histidine [cytoplasm] => H+ [mitochondrion] + L-Histidine [mitochondrion]. Histidine mitochondrial transport via proton symport, encoded by 100758204.
- L-Arginine [cytoplasm] + H+ [cytoplasm] + L-Histidine [mitochondrion] => L-Arginine [mitochondrion] + H+ [mitochondrion] + L-Histidine [cytoplasm]. Mitochondrial Carrier (MC) TCDB:2.A.29.19.1, encoded by 100758204.
- H+ [cytoplasm] + L-Histidine [cytoplasm] + L-Lysine [mitochondrion] => H+ [mitochondrion] + L-Histidine [mitochondrion] + L-Lysine [cytoplasm]. Mitochondrial Carrier (MC) TCDB:2.A.29.19.1, encoded by 100758204.
- H+ [cytoplasm] + L-Histidine [mitochondrion] + Ornithine [cytoplasm] => H+ [mitochondrion] + L-Histidine [cytoplasm] + Ornithine [mitochondrion]. Mitochondrial Carrier (MC) TCDB:2.A.29.19.1, encoded by 100758204.
- H+ [cytoplasm] + L-Histidine [cytoplasm] + Ornithine [mitochondrion] => H+ [mitochondrion] + L-Histidine [mitochondrion] + Ornithine [cytoplasm]. Mitochondrial Carrier (MC) TCDB:2.A.29.19.1, encoded by 100758204.
- L-Citrulline [cytoplasm] + H+ [cytoplasm] + L-Histidine [mitochondrion] => L-Citrulline [mitochondrion] + H+ [mitochondrion] + L-Histidine [cytoplasm]. Mitochondrial Carrier (MC) TCDB:2.A.29.19.1, encoded by 100758204.
- L-Citrulline [mitochondrion] + H+ [cytoplasm] + L-Histidine [cytoplasm] => L-Citrulline [cytoplasm] + H+ [mitochondrion] + L-Histidine [mitochondrion]. Mitochondrial Carrier (MC) TCDB:2.A.29.19.1, encoded by 100758204.
- H+ [cytoplasm] + L-Histidine [mitochondrion] => H+ [mitochondrion] + L-Histidine [cytoplasm]. Mitochondrial Carrier (MC) TCDB:2.A.29.19.1, encoded by 100758204.
- L-Citrulline [mitochondrion] <=> L-Citrulline [cytoplasm]. Citrulline transport via diffusion, mitochondria, encoded by (100758204) or (100773024).
- L-Citrulline [cytoplasm] + H+ [cytoplasm] + Ornithine [mitochondrion] <=> L-Citrulline [mitochondrion] + H+ [mitochondrion] + Ornithine [cytoplasm]. Ornithine mitochondrial transport exchange with citruline, encoded by (100773024) or (100758204).
- L-Citrulline [mitochondrion] + H+ [cytoplasm] + L-Lysine [cytoplasm] => L-Citrulline [cytoplasm] + H+ [mitochondrion] + L-Lysine [mitochondrion]. Mitochondrial Carrier (MC) TCDB:2.A.29.19.1, encoded by 100758204.
- L-Citrulline [cytoplasm] + H+ [cytoplasm] + L-Lysine [mitochondrion] => L-Citrulline [mitochondrion] + H+ [mitochondrion] + L-Lysine [cytoplasm]. Mitochondrial Carrier (MC) TCDB:2.A.29.19.1, encoded by 100758204.
- L-Arginine [cytoplasm] + L-Citrulline [mitochondrion] + H+ [cytoplasm] => L-Arginine [mitochondrion] + L-Citrulline [cytoplasm] + H+ [mitochondrion]. Mitochondrial Carrier (MC) TCDB:2.A.29.19.1, encoded by 100758204.
- L-Arginine [mitochondrion] + L-Citrulline [cytoplasm] + H+ [cytoplasm] => L-Arginine [cytoplasm] + L-Citrulline [mitochondrion] + H+ [mitochondrion]. Mitochondrial Carrier (MC) TCDB:2.A.29.19.1, encoded by 100758204.
- L-Citrulline [mitochondrion] + H+ [cytoplasm] + Ornithine [cytoplasm] => L-Citrulline [cytoplasm] + H+ [mitochondrion] + Ornithine [mitochondrion]. Mitochondrial Carrier (Mc) Tcdb:2.A.29.19.1, encoded by 100758204.
- H+ [cytoplasm] + Ornithine [mitochondrion] <=> H+ [mitochondrion] + Ornithine [cytoplasm]. Ornithine mitochondrial transport via proton antiport, encoded by (100758204) or (100773024).
- H+ [cytoplasm] + L-Lysine [mitochondrion] + Ornithine [cytoplasm] => H+ [mitochondrion] + L-Lysine [cytoplasm] + Ornithine [mitochondrion]. Mitochondrial Carrier (MC) TCDB:2.A.29.19.1, encoded by 100758204.
- H+ [cytoplasm] + L-Lysine [cytoplasm] + Ornithine [mitochondrion] => H+ [mitochondrion] + L-Lysine [mitochondrion] + Ornithine [cytoplasm]. Mitochondrial Carrier (MC) TCDB:2.A.29.19.1, encoded by 100758204.
- H+ [mitochondrion] + L-Lysine [cytoplasm] <=> H+ [cytoplasm] + L-Lysine [mitochondrion]. Lysine mitochondrial transport via ornithine carrier, encoded by (100758204) or (100773024).
- Deoxyadenosine Diphosphate [cytoplasm] + Deoxycytidine-5'-Diphosphate [mitochondrion] => Deoxyadenosine Diphosphate [mitochondrion] + Deoxycytidine-5'-Diphosphate [cytoplasm]. DADP transport via dCDP antiport, encoded by 100769919.
- Deoxyadenosine Diphosphate [mitochondrion] + Deoxyuridine-5'-Diphosphate [cytoplasm] => Deoxyadenosine Diphosphate [cytoplasm] + Deoxyuridine-5'-Diphosphate [mitochondrion]. DUDP transport via dADP antiport, encoded by 100769919.
- Deoxyadenosine Diphosphate [cytoplasm] + Deoxyguanosine-5'-Diphosphate [mitochondrion] => Deoxyadenosine Diphosphate [mitochondrion] + Deoxyguanosine-5'-Diphosphate [cytoplasm]. DADP transport via dGDP antiport, encoded by 100769919.
- ATP [mitochondrion] + Deoxyguanosine-5'-Diphosphate [cytoplasm] => ATP [cytoplasm] + Deoxyguanosine-5'-Diphosphate [mitochondrion]. DGDP transport via ATP antiport, encoded by 100769919.
- Deoxyguanosine-5'-Diphosphate [mitochondrion] + Deoxyuridine-5'-Diphosphate [cytoplasm] => Deoxyguanosine-5'-Diphosphate [cytoplasm] + Deoxyuridine-5'-Diphosphate [mitochondrion]. DUDP transport via dGDP antiport, encoded by 100769919.
- ADP [mitochondrion] + Deoxyguanosine-5'-Diphosphate [cytoplasm] => ADP [cytoplasm] + Deoxyguanosine-5'-Diphosphate [mitochondrion]. Mitochondrial Carrier (MC) TCDB:2.A.29.16.1, encoded by 100769919.
- Deoxyguanosine-5'-Diphosphate [mitochondrion] + Deoxythymidine-5'-Diphosphate [cytoplasm] => Deoxyguanosine-5'-Diphosphate [cytoplasm] + Deoxythymidine-5'-Diphosphate [mitochondrion]. DTDP transport via dGTP antiport, encoded by 100769919.
- Deoxythymidine-5'-Diphosphate [mitochondrion] + Deoxyuridine-5'-Diphosphate [cytoplasm] => Deoxythymidine-5'-Diphosphate [cytoplasm] + Deoxyuridine-5'-Diphosphate [mitochondrion]. DUDP transport via dTDP antiport, encoded by 100769919.
- ATP [mitochondrion] + Deoxythymidine-5'-Diphosphate [cytoplasm] => ATP [cytoplasm] + Deoxythymidine-5'-Diphosphate [mitochondrion]. DTDP transport via ATP antiport, encoded by 100769919.
- Deoxythymidine-5'-Diphosphate [mitochondrion] + Deoxyuridine-5'-Triphosphate [cytoplasm] => Deoxythymidine-5'-Diphosphate [cytoplasm] + Deoxyuridine-5'-Triphosphate [mitochondrion]. DUTP transport via dTDP antiport, encoded by 100769919.
- ADP [mitochondrion] + Deoxythymidine-5'-Diphosphate [cytoplasm] => ADP [cytoplasm] + Deoxythymidine-5'-Diphosphate [mitochondrion]. DTDP transport via ADP antiport, encoded by 100769919.
- Deoxythymidine-5'-Diphosphate [mitochondrion] + Deoxythymidine-5'-Triphosphate [cytoplasm] => Deoxythymidine-5'-Diphosphate [cytoplasm] + Deoxythymidine-5'-Triphosphate [mitochondrion]. Deoxynucleotide carrier (dttp), mitochondrial, encoded by 100769919.
- Deoxyadenosine Diphosphate [mitochondrion] + Deoxythymidine-5'-Diphosphate [cytoplasm] => Deoxyadenosine Diphosphate [cytoplasm] + Deoxythymidine-5'-Diphosphate [mitochondrion]. DTDP transport via dADP antiport, encoded by 100769919.
- ADP [mitochondrion] + Deoxyadenosine Diphosphate [cytoplasm] => ADP [cytoplasm] + Deoxyadenosine Diphosphate [mitochondrion]. DADP transport via ADP antiport, encoded by 100769919.
- Deoxyadenosine Diphosphate [mitochondrion] + Deoxyuridine-5'-Triphosphate [cytoplasm] => Deoxyadenosine Diphosphate [cytoplasm] + Deoxyuridine-5'-Triphosphate [mitochondrion]. DUTP transport via dADP antiport, encoded by 100769919.
- ATP [mitochondrion] + Deoxyadenosine Diphosphate [cytoplasm] => ATP [cytoplasm] + Deoxyadenosine Diphosphate [mitochondrion]. DADP transport via ATP antiport, encoded by 100769919.
- Deoxyadenosine Diphosphate [mitochondrion] + Deoxythymidine-5'-Triphosphate [cytoplasm] => Deoxyadenosine Diphosphate [cytoplasm] + Deoxythymidine-5'-Triphosphate [mitochondrion]. DTTP transport via dADP antiport, encoded by 100769919.
- Deoxyadenosine Diphosphate [mitochondrion] + Deoxycytidine-5'-Triphosphate [cytoplasm] => Deoxyadenosine Diphosphate [cytoplasm] + Deoxycytidine-5'-Triphosphate [mitochondrion]. DCTP transport via dADP antiport, encoded by 100769919.
- Deoxyadenosine Diphosphate [mitochondrion] + Deoxyguanosine-5'-Triphosphate [cytoplasm] => Deoxyadenosine Diphosphate [cytoplasm] + Deoxyguanosine-5'-Triphosphate [mitochondrion]. DGTP transport via dADP antiport, encoded by 100769919.
- Deoxyadenosine Diphosphate [mitochondrion] + Deoxyadenosine Triphosphate [cytoplasm] => Deoxyadenosine Diphosphate [cytoplasm] + Deoxyadenosine Triphosphate [mitochondrion]. Deoxynucleotide carrier (datp), mitochondrial, encoded by 100769919.
- Deoxyadenosine Triphosphate [cytoplasm] + Deoxythymidine-5'-Diphosphate [mitochondrion] => Deoxyadenosine Triphosphate [mitochondrion] + Deoxythymidine-5'-Diphosphate [cytoplasm]. DATP transport via dTDP antiport, encoded by 100769919.
- Deoxycytidine-5'-Diphosphate [mitochondrion] + Deoxythymidine-5'-Diphosphate [cytoplasm] => Deoxycytidine-5'-Diphosphate [cytoplasm] + Deoxythymidine-5'-Diphosphate [mitochondrion]. DTDP transport via dCDP antiport, encoded by 100769919.
- Deoxyguanosine-5'-Triphosphate [cytoplasm] + Deoxythymidine-5'-Diphosphate [mitochondrion] => Deoxyguanosine-5'-Triphosphate [mitochondrion] + Deoxythymidine-5'-Diphosphate [cytoplasm]. DGTP transport via dTDP antiport, encoded by 100769919.
- Deoxycytidine-5'-Diphosphate [cytoplasm] + Deoxyguanosine-5'-Diphosphate [mitochondrion] => Deoxycytidine-5'-Diphosphate [mitochondrion] + Deoxyguanosine-5'-Diphosphate [cytoplasm]. DCDP transport via dGDP antiport, encoded by 100769919.
- Deoxycytidine-5'-Diphosphate [mitochondrion] + Deoxyuridine-5'-Diphosphate [cytoplasm] => Deoxycytidine-5'-Diphosphate [cytoplasm] + Deoxyuridine-5'-Diphosphate [mitochondrion]. DUDP transport via dCDP antiport, encoded by 100769919.
- ADP [mitochondrion] + Deoxycytidine-5'-Diphosphate [cytoplasm] => ADP [cytoplasm] + Deoxycytidine-5'-Diphosphate [mitochondrion]. DCDP transport via ADP antiport, encoded by 100769919.
- Deoxyadenosine Triphosphate [cytoplasm] + Deoxycytidine-5'-Diphosphate [mitochondrion] => Deoxyadenosine Triphosphate [mitochondrion] + Deoxycytidine-5'-Diphosphate [cytoplasm]. DATP transport via dCDP antiport, encoded by 100769919.
- ATP [mitochondrion] + Deoxycytidine-5'-Diphosphate [cytoplasm] => ATP [cytoplasm] + Deoxycytidine-5'-Diphosphate [mitochondrion]. DCDP transport via ATP antiport, encoded by 100769919.
- Deoxycytidine-5'-Diphosphate [mitochondrion] + Deoxyuridine-5'-Triphosphate [cytoplasm] => Deoxycytidine-5'-Diphosphate [cytoplasm] + Deoxyuridine-5'-Triphosphate [mitochondrion]. DUTP transport via dCDP antiport, encoded by 100769919.
- Deoxycytidine-5'-Diphosphate [mitochondrion] + Deoxythymidine-5'-Triphosphate [cytoplasm] => Deoxycytidine-5'-Diphosphate [cytoplasm] + Deoxythymidine-5'-Triphosphate [mitochondrion]. DTTP transport via dCDP antiport, encoded by 100769919.
- Deoxycytidine-5'-Diphosphate [mitochondrion] + Deoxycytidine-5'-Triphosphate [cytoplasm] => Deoxycytidine-5'-Diphosphate [cytoplasm] + Deoxycytidine-5'-Triphosphate [mitochondrion]. Deoxynucleotide carrier (dctp), mitochondrial, encoded by 100769919.
- Deoxycytidine-5'-Diphosphate [mitochondrion] + Deoxyguanosine-5'-Triphosphate [cytoplasm] => Deoxycytidine-5'-Diphosphate [cytoplasm] + Deoxyguanosine-5'-Triphosphate [mitochondrion]. DGTP transport via dCDP antiport, encoded by 100769919.
- Deoxyuridine-5'-Diphosphate [mitochondrion] + Deoxyuridine-5'-Triphosphate [cytoplasm] => Deoxyuridine-5'-Diphosphate [cytoplasm] + Deoxyuridine-5'-Triphosphate [mitochondrion]. DUTP transport via dUDP antiport, encoded by 100769919.
- ADP [mitochondrion] + Deoxyuridine-5'-Diphosphate [cytoplasm] => ADP [cytoplasm] + Deoxyuridine-5'-Diphosphate [mitochondrion]. DUDP transport via ADP antiport, encoded by 100769919.
- Deoxythymidine-5'-Triphosphate [cytoplasm] + Deoxyuridine-5'-Diphosphate [mitochondrion] => Deoxythymidine-5'-Triphosphate [mitochondrion] + Deoxyuridine-5'-Diphosphate [cytoplasm]. DTTP transport via dUDP antiport, encoded by 100769919.
- ATP [mitochondrion] + Deoxyuridine-5'-Diphosphate [cytoplasm] => ATP [cytoplasm] + Deoxyuridine-5'-Diphosphate [mitochondrion]. DUDP transport via ATP antiport, encoded by 100769919.
- Deoxyadenosine Triphosphate [cytoplasm] + Deoxyuridine-5'-Diphosphate [mitochondrion] => Deoxyadenosine Triphosphate [mitochondrion] + Deoxyuridine-5'-Diphosphate [cytoplasm]. DATP transport via dUDP antiport, encoded by 100769919.
- Deoxycytidine-5'-Triphosphate [cytoplasm] + Deoxyuridine-5'-Diphosphate [mitochondrion] => Deoxycytidine-5'-Triphosphate [mitochondrion] + Deoxyuridine-5'-Diphosphate [cytoplasm]. DCTP transport via dUDP antiport, encoded by 100769919.
- Deoxyguanosine-5'-Triphosphate [cytoplasm] + Deoxyuridine-5'-Diphosphate [mitochondrion] => Deoxyguanosine-5'-Triphosphate [mitochondrion] + Deoxyuridine-5'-Diphosphate [cytoplasm]. DGTP transport via dUDP antiport, encoded by 100769919.
- Deoxyguanosine-5'-Diphosphate [mitochondrion] + Deoxyuridine-5'-Triphosphate [cytoplasm] => Deoxyguanosine-5'-Diphosphate [cytoplasm] + Deoxyuridine-5'-Triphosphate [mitochondrion]. DUTP transport via dGDP antiport, encoded by 100769919.
- Deoxyguanosine-5'-Diphosphate [mitochondrion] + Deoxythymidine-5'-Triphosphate [cytoplasm] => Deoxyguanosine-5'-Diphosphate [cytoplasm] + Deoxythymidine-5'-Triphosphate [mitochondrion]. DTTP transport via dGDP antiport, encoded by 100769919.
- Deoxycytidine-5'-Triphosphate [cytoplasm] + Deoxyguanosine-5'-Diphosphate [mitochondrion] => Deoxycytidine-5'-Triphosphate [mitochondrion] + Deoxyguanosine-5'-Diphosphate [cytoplasm]. DCTP transport via dGDP antiport, encoded by 100769919.
- Deoxyguanosine-5'-Diphosphate [mitochondrion] + Deoxyguanosine-5'-Triphosphate [cytoplasm] => Deoxyguanosine-5'-Diphosphate [cytoplasm] + Deoxyguanosine-5'-Triphosphate [mitochondrion]. DGTP transport via dGDP antiport, encoded by 100769919.
- Deoxyadenosine Triphosphate [cytoplasm] + Deoxyguanosine-5'-Diphosphate [mitochondrion] => Deoxyadenosine Triphosphate [mitochondrion] + Deoxyguanosine-5'-Diphosphate [cytoplasm]. DATP transport via dGDP antiport, encoded by 100769919.
- 2-Oxobutanoate [cytoplasm] + H+ [cytoplasm] => 2-Oxobutanoate [mitochondrion] + H+ [mitochondrion]. TCDB:2.A.1.13.5 TCDB:2.A.1.13.1, encoded by (100768407) or (100775004).
- 2-Oxobutanoate [mitochondrion] + H+ [cytoplasm] => 2-Oxobutanoate [cytoplasm] + H+ [mitochondrion]. TCDB:2.A.1.13.5 TCDB:2.A.1.13.1, encoded by (100768407) or (100775004).